One subsystem of SRR9219969.asm1 (Gibbons-Lab/2021_microbiome_course_data), a genome-scale metabolic model of an organism or community that the file does not name: 32 reactions and 60 genes.
The model file names no subsystems; reactions are grouped by the subsystem or pathway that their identifiers have in BiGG, VMH, KEGG or MetaCyc, so a group may be only a fragment of its pathway.

reaction | equation | compartment | EC | gene rule | PMID
6-phospho-beta-glucosidase | H2O + Salicin 6-phosphate <-> 2-(Hydroxymethyl)phenol + D-Glucose 6-phosphate | cytosol | 3.2.1.86 | k141_73_65 | -
Glucose-6-phosphate phosphatase | D-Glucose 6-phosphate + H2O -> D-Glucose + Phosphate | cytosol | 3.1.3.58, 3.1.3.9 | k141_101_59 or k141_106_41 or k141_57_156 | -
GalMr_2 | Alpha D-glucose <-> D-Glucose | cytosol | - | - | -
Hexokinase (D-glucose:ATP) | ATP + D-Glucose -> ADP + D-Glucose 6-phosphate + H+ | cytosol | 2.7.1.1, 2.7.1.2 | k141_106_122 or k141_154_243 or k141_17_34 | -
Glucose-6-phosphate isomerase | D-Glucose 6-phosphate <-> D-Fructose 6-phosphate | cytosol | 5.3.1.9 | k141_128_114 | -
Fructose 6-phosphate aldolase | D-Fructose 6-phosphate <-> Dihydroxyacetone + Glyceraldehyde 3-phosphate | cytosol | 4.1.2 | k141_25_16 or k141_57_153 | -
Fructose-bisphosphate aldolase | D-Fructose 1,6-bisphosphate <-> Dihydroxyacetone phosphate + Glyceraldehyde 3-phosphate | cytosol | 4.1.2.13 | k141_154_170 or k141_167_127 or k141_61_32 or k141_61_33 or k141_73_86 | -
Triose-phosphate isomerase | Dihydroxyacetone phosphate <-> Glyceraldehyde 3-phosphate | cytosol | 5.3.1.1 | k141_108_71 or k141_73_87 | -
Glyceraldehyde-3-phosphate dehydrogenase | Glyceraldehyde 3-phosphate + NAD+ + Phosphate <-> 3-Phospho-D-glyceroyl phosphate + H+ + NADH | cytosol | 1.2.1.12, 1.2.1.59 | k141_153_11 or k141_167_121 or k141_73_88 | -
Glyceraldehyde-3-phosphate dehydrogenase (NAD(P)+) (phosphorylating) | 3-Phospho-D-glyceroyl phosphate + H+ + NADPH -> Glyceraldehyde 3-phosphate + NADP+ + Phosphate | cytosol | 1.2.1.13, 1.2.1.59 | k141_153_11 or k141_73_88 | -
GD3P2 | Glyceraldehyde 3-phosphate + H2O + NADP+ -> 3-Phospho-D-glycerate + 2 H+ + NADPH | cytosol | - | k141_106_172 | -
Phosphoglycerate kinase | 3-Phospho-D-glycerate + ATP <-> 3-Phospho-D-glyceroyl phosphate + ADP | cytosol | 2.7.2.3 | k141_73_87 | -
Phosphoglycerate mutase | D-Glycerate 2-phosphate <-> 3-Phospho-D-glycerate | cytosol | 5.4.2.1, 5.4.2.11, 5.4.2.12 | k141_48_142 or k141_57_227 or k141_58_19 | -
Glucose 6 phosphate isomerase | Beta D glucose 6 phosphate <-> D-Fructose 6-phosphate | cytosol | 5.3.1.9 | k141_128_114 | -
Phosphofructokinase | ATP + D-Fructose 6-phosphate -> ADP + D-Fructose 1,6-bisphosphate + H+ | cytosol | 2.7.1.11 | k141_108_68 or k141_167_176 or (k141_108_68 and k141_167_176) | -
Fructose-bisphosphatase | D-Fructose 1,6-bisphosphate + H2O -> D-Fructose 6-phosphate + Phosphate | cytosol | 3.1.3.11 | k141_106_257 or k141_108_77 or k141_165_78 or k141_165_94 or k141_67_40 or k141_73_91 | -
Glucose-6-phosphateisomerase,glycosome | Alpha-D-glucose 6 phosphate <-> D-Fructose 6-phosphate | cytosol | - | k141_128_114 | -
Alcohol dehydrogenase (ethanol, NADP) | Ethanol + NADP+ <-> Acetaldehyde + H+ + NADPH | cytosol | 1.1.1.1, 1.1.1.184, 1.1.1.2, 1.1.1.21, 1.1.1.71 | k141_130_4 or k141_154_44 or k141_23_3 or k141_36_42 | -
Enolase | D-Glycerate 2-phosphate <-> H2O + Phosphoenolpyruvate | cytosol | 4.2.1.11 | k141_47_123 | -
Pyruvate kinase | ADP + H+ + Phosphoenolpyruvate -> ATP + Pyruvate | cytosol | 2.7.1.40 | k141_167_43 or k141_17_58 or k141_95_40 | -
L-lactate dehydrogenase | L-Lactate + NAD+ <-> H+ + NADH + Pyruvate | cytosol | 1.1.1.27 | k141_154_257 or k141_58_12 | -
Pyruvate dehydrogenase | CoA + NAD+ + Pyruvate -> Acetyl-CoA + CO2 + NADH | cytosol | 1.2.1.51, 1.2.4.1, 1.8.1.4, 2.3.1.12 | k141_25_31 or k141_48_25 or (k141_31_32 and k141_48_27) or (k141_36_66 and k141_48_26) or (k141_48_25 and k141_48_26) or (k141_31_32 and k141_36_66 and k141_48_27) or (k141_48_25 and k141_48_26 and k141_48_27) | -
Pyruvate-ferredoxin oxidoreductase | CoA + 2 Oxidized ferredoxin + Pyruvate -> Acetyl-CoA + CO2 + 2 Reduced ferredoxin + H+ | cytosol | 1.2.7.1, 1.2.7.11 | k141_56_10 | -
Phosphoenolpyruvate synthase | ATP + H2O + Pyruvate -> AMP + 2 H+ + Phosphoenolpyruvate + Phosphate | cytosol | 2.7.9.2 | k141_95_13 | -
Glucose-1-phosphatase | D-Glucose 1-phosphate + H2O -> D-Glucose + Phosphate | cytosol | 3.1.3.10 | k141_106_41 or k141_108_32 or k141_67_40 | -
Glucose-1-phosphatase | D-Glucose 1-phosphate + H2O -> D-Glucose + Phosphate | periplasm | 3.1.3.10 | k141_125_10 or k141_27_43 | -
Glycine-cleavage complex | Dihydrolipolprotein H2S2X + NAD+ -> H+ + Lipoylprotein S2X + NADH | cytosol | 1.8.1.4 | k141_36_66 or k141_48_25 or (k141_25_31 and k141_48_25) or (k141_48_25 and k141_73_66 and k141_73_67) | -
Glucose-1-phosphate adenylyltransferase | ATP + D-Glucose 1-phosphate + H+ -> ADPglucose + Diphosphate | cytosol | 2.7.7.27 | k141_174_57 or k141_68_93 | -
Glucokinase/hexokinase (glc-A) | ATP + Alpha D-glucose -> ADP + Alpha-D-glucose 6 phosphate + H+ | cytosol | - | k141_17_34 | -
Phosphoenolpyruvate carboxykinase (GTP) | GTP + Oxaloacetate -> CO2 + GDP + Phosphoenolpyruvate | cytosol | 4.1.1.32 | k141_68_60 | -
1,4-alpha-glucan branching enzyme (glycogen -> bglycogen) | Glycogen C6H10O5 -> Branching glycogen | cytosol | 2.4.1.18 | k141_68_95 | -
Glycogen debranching enzyme (bglycogen -> glycogen) | Branching glycogen -> Glycogen C6H10O5 | cytosol | 2.4.1.18 | k141_68_94 | -

Subsystem: Glycolysis / Gluconeogenesis